One subsystem of AGORA2 Parabacteroides sp ASF519, a genome-scale metabolic model of Parabacteroides sp ASF519, version 2.01: 10 reactions and 15 genes.
Reactions are grouped by the subsystem they have in other AGORA2 strains.

1. Amylomaltase (maltotriose), EC 2.4.1.25
   Maltose + maltotriose -> D-glucose + Maltotetraose  (cytoplasm)
   Genes: C825_RS04410

2. beta-glucosidase (methyl-alpha-D-glucoside), EC 3.2.1.21
   H2O + alpha-Methyl-D-glucoside <-> D-glucose + methanol  (cytoplasm)
   Genes: C825_RS15235 or C825_RS09665 or C825_RS25570 or C825_RS08895 or C825_RS01370 or C825_RS15290

3. beta-glucosidase, EC 3.2.1.21
   H2O + beta-Methylglucoside <-> D-glucose + methanol  (cytoplasm)
   Genes: C825_RS15235 or C825_RS09665 or C825_RS08895 or C825_RS25570 or C825_RS01370 or C825_RS15290

4. Amylomaltase (maltotetraose), EC 2.4.1.25
   Maltose + Maltotetraose -> D-glucose + maltopentaose  (cytoplasm)
   Genes: C825_RS04410

5. Amylomaltase (maltopentaose), EC 2.4.1.25
   Maltose + maltopentaose -> D-glucose + Maltohexaose  (cytoplasm)
   Genes: C825_RS04410

6. Amylomaltase (maltohexaose), EC 2.4.1.25
   Maltose + Maltohexaose -> D-glucose + maltoheptaose  (cytoplasm)
   Genes: C825_RS04410

7. 1,4-beta-D-Glucan glucohydrolase, EC 3.2.1.21
   cellobiose + H2O -> 2 D-glucose  (cytoplasm)
   Genes: C825_RS15235 or C825_RS09665 or C825_RS08895 or C825_RS25570 or C825_RS01370 or C825_RS15290

8. glycogen phosphorylase
   Glycogen + phosphate -> D-Glucose 1-phosphate  (cytoplasm)
   Genes: C825_RS03450

9. Glucose-1-phosphate cytidylyltransferase (EC 2.7.7.33)
   CTP + D-Glucose 1-phosphate + H+ <-> CDPglucose + Diphosphate  (cytoplasm)
   Genes: C825_RS21810

10. Alpha-Glucosidase, EC 3.2.1.20
   H2O + Maltose -> 2 D-glucose  (cytoplasm)
   Genes: C825_RS15355 or C825_RS25590 or C825_RS26525 or C825_RS08030 or C825_RS23150 or C825_RS27195

Genes: C825_RS04410, C825_RS15235, C825_RS09665, C825_RS08895, C825_RS25570, C825_RS01370, C825_RS15290, C825_RS21810, C825_RS03450, C825_RS15355, C825_RS25590, C825_RS26525, C825_RS08030, C825_RS23150, C825_RS27195

Subsystem: Starch and sucrose metabolism